# Teichoic acid biosynthesis - Campylobacter fetus subsp. venerealis cfvi03/293
KEGG pathway cfv00552
Organism: Campylobacter fetus subsp. venerealis cfvi03/293 (Prokaryotes > Bacteria > Campylobacterota > Campylobacter)
The steps and any description are KEGG's general ones. This genome's genes are matched to them by orthology.
Class: Metabolism > Glycan biosynthesis and metabolism

Reactions:
- di-trans,poly-cis-Undecaprenyl diphosphate => di-trans,poly-cis-Undecaprenyl phosphate. di-trans,poly-cis-Undecaprenyl diphosphate + H2O <=> di-trans,poly-cis-Undecaprenyl phosphate + Orthophosphate (R05627, EC 3.6.1.27). Catalysed by undecaprenyl-diphosphatase: bacA (CFVI03293_1287).
- N-Acetyl-beta-D-mannosaminyl-(1->4)-N-acetyl-alpha-D-glucosaminyl-diphospho-ditrans,octacis-undecaprenol + CDP-glycerol => 4-O-[(2R)-1-Glycerophospho]-N-acetyl-beta-D-mannosaminyl-(1->4)-N-acetyl-alpha-D-glucosaminyl-diphospho-ditrans,octacis-undecaprenol. CDP-glycerol + N-Acetyl-beta-D-mannosaminyl-(1->4)-N-acetyl-alpha-D-glucosaminyl-diphospho-ditrans,octacis-undecaprenol <=> CMP + 4-O-[(2R)-1-Glycerophospho]-N-acetyl-beta-D-mannosaminyl-(1->4)-N-acetyl-alpha-D-glucosaminyl-diphospho-ditrans,octacis-undecaprenol (R12860, EC 2.7.8.44). Catalysed by teichoic acid glycerol-phosphate primase: CFVI03293_1637.
